AGORA2 Escherichia coli DEC13B: Aminobenzoate degradation
Organism: Escherichia coli DEC13B
6 reactions and 7 genes.

1. 4 hydroxybenzoate carboxy lyase phenol forming
   4-hydroxybenzoate + H+ <-> CO2 + Phenol  (cytosol)
   Genes: BE67_RS01335

2. 4-Nitrophenyl phosphate phosphohydrolase, EC 3.1.3.1, 3.1.3.2, 3.1.3.41
   4-nitrophenyl phosphate(2-) + H2O -> H+ + phosphate + 4-Hydroxynitrobenzene, p-Nitrophenol  (cytosol)
   Genes: WP_000814402.1 or BE67_RS19850 or WP_001180893.1

3. ATP:anthranilate N-adenylyltransferase
   anthranilate + ATP <-> N-Adenylylanthranilate + Diphosphate  (cytosol)
   Genes: BE67_RS20820

4. 4-aminobenzoate,NADPH:oxygen oxidoreductase (1-hydroxylating, decarboxylating)
   4-Aminobenzoate + 2 H+ + NADPH + O2 -> 4-Aminophenol + CO2 + H2O + NADP+  (cytosol)
   Genes: BE67_RS00600

5. 4-aminobenzoate,NADH:oxygen oxidoreductase (1-hydroxylating, decarboxylating)
   4-Aminobenzoate + 2 H+ + NADH + O2 -> 4-Aminophenol + CO2 + H2O + NAD+  (cytosol)
   Genes: BE67_RS00600

6. Acylamide aminohydrolase, EC 3.5.1.4
   Benzamide + H2O -> benzoate + Ammonium  (cytosol)
   Genes: BE67_RS20430